Cardiolipin Biosynthesis CL(13:0/i-14:0/17:0/a-21:0) (SMP0624736)

Organism: Rattus norvegicus
Category: Metabolite Pathway / Metabolic
Propagated by homology from SMP0197444

Description:
Cardiolipin (CL) is an important component of the inner mitochondrial membrane where it constitutes about 20% of the total lipid composition. It is essential for the optimal function of numerous enzymes that are involved in mitochondrial energy metabolism (Wikipedia). Cardiolipin biosynthesis occurs mainly in the mitochondria, but there also exists an alternative synthesis route for CDP-diacylglycerol that takes place in the endoplasmic reticulum. This second route may supplement this pathway. All membrane-localized enzymes are coloured dark green in the image. First, dihydroxyacetone phosphate (or glycerone phosphate) from glycolysis is used by the cytosolic enzyme glycerol-3-phosphate dehydrogenase [NAD(+)] to synthesize sn-glycerol 3-phosphate. Second, the mitochondrial outer membrane enzyme glycerol-3-phosphate acyltransferase esterifies an acyl-group to the sn-1 position of sn-glycerol 3-phosphate to form 1-acyl-sn-glycerol 3-phosphate (lysophosphatidic acid or LPA). Third, the enzyme 1-acyl-sn-glycerol-3-phosphate acyltransferase converts LPA into phosphatidic acid (PA or 1,2-diacyl-sn-glycerol 3-phosphate) by esterifying an acyl-group to the sn-2 position of the glycerol backbone. PA is then transferred to the inner mitochondrial membrane to continue cardiolipin synthesis. Fourth, magnesium-dependent phosphatidate cytidylyltransferase catalyzes the conversion of PA into CDP-diacylglycerol. Fifth, CDP-diacylglycerol--glycerol-3-phosphate 3-phosphatidyltransferase synthesizes phosphatidylglycerophosphate (PGP). Sixth, phosphatidylglycerophosphatase and protein-tyrosine phosphatase dephosphorylates PGP to form phosphatidylglycerol (PG). Last, cardiolipin synthase catalyzes the synthesis of cardiolipin by transferring a phosphatidyl group from a second CDP-diacylglycerol to PG. It requires a divalent metal cation cofactor.

References:
PMID 15057822, PMID 22673903, PMID 15489334, PMID 15632090